Fatty acid biosynthesis in Cellulosimicrobium cellulans
Subsystem of 1710.44 (emmamglass/ProbioticsAndWomensHealth), a genome-scale metabolic model of Cellulosimicrobium cellulans. It holds 41 reactions and 29 genes.
The model file names no subsystems; reactions are grouped by the subsystem or pathway that their identifiers have in BiGG, VMH, KEGG or MetaCyc, so a group may be only a fragment of its pathway.
Identifiers like dwd:DSCW_59070 are KEGG genes, often of other species, which seem to stand in for this genome's matching genes.

1. (3R)-3-Hydroxypalmitoyl-[acyl-carrier-protein]:NADP+ oxidoreductase (rxn31257_c), EC 1.1.1.100, 2.3.1.85, 2.3.1.86
   NADP + R-3-hydroxypalmitoyl-acyl-carrierprotein- + 2 H+ <-> NADPH + 3-oxohexadecanoyl-acp  (cytosol)
   Genes: dwd:DSCW_59070 or cdq:BOQ54_03570 or cceu:CBR64_17105 or tbi:Tbis_2524 or phw:G7075_06805 or vbo:CKY39_23370 or dwd:DSCW_59060 or cez:CBP52_12465 or bson:S101395_02391 or csph:CSPHI_03040 or cet:B8281_00945 or aez:C3E78_14040 or cet:B8281_18730 or cai:Caci_1148 or sclf:BB341_05670

2. 3-oxoacyl-[acyl-carrier-protein] synthase (rxn31276_c), EC 2.3.1.179, 2.3.1.180, 2.3.1.41
   Myristoyl-ACP + Malonyl-acyl-carrierprotein- <-> CO2 + 3-oxohexadecanoyl-acp + ACP  (cytosol)
   Genes: csph:CSPHI_03040 or cet:B8281_10940 or cet:B8281_04795

3. Acetoacetyl-[Acyl-Carrier Protein] Synthase (rxn37965_c), EC 2.3.1.179, 2.3.1.180, 2.3.1.41
   Acetyl-ACP + Malonyl-acyl-carrierprotein- <-> CO2 + Acetoacetyl-ACP + ACP  (cytosol)
   Genes: csph:CSPHI_03040 or cet:B8281_10940 or cet:B8281_04795

4. (3R)-3-Hydroxybutanoyl-[acyl-carrier protein]:NADP+ oxidoreductase (rxn31254_c), EC 1.1.1.100, 2.3.1.85, 2.3.1.86
   (R)-3-Hydroxybutanoyl-[acyl-carrier protein] + NADP <-> Acetoacetyl-ACP + NADPH  (cytosol)
   Genes: dwd:DSCW_59070 or cdq:BOQ54_03570 or cceu:CBR64_17105 or tbi:Tbis_2524 or phw:G7075_06805 or vbo:CKY39_23370 or dwd:DSCW_59060 or cez:CBP52_12465 or bson:S101395_02391 or csph:CSPHI_03040 or cet:B8281_00945 or aez:C3E78_14040 or cet:B8281_18730 or cai:Caci_1148 or sclf:BB341_05670

5. 3-Oxoacyl-[Acyl-Carrier-Protein] Synthase Homolog (rxn30096_c), EC 2.3.1.-, 2.3.1.179, 2.3.1.41
   hexadecanoyl-acp + H+ + Malonyl-acyl-carrierprotein- <-> 3-Oxostearoyl-[acp] + CO2 + ACP  (cytosol)
   Genes: csph:CSPHI_03040 or cet:B8281_10940 or cet:B8281_04795

6. Beta-Ketoacyl-Acp Synthetase (rxn38490_c), EC 2.3.1.179, 2.3.1.180, 2.3.1.41
   Dodecanoyl-ACP + Malonyl-acyl-carrierprotein- <-> CO2 + 3-oxotetradecanoyl-acp + ACP  (cytosol)
   Genes: csph:CSPHI_03040 or cet:B8281_10940 or cet:B8281_04795

7. 3-Oxo-Meristoyl-[Acyl-Carrier Protein] Reductase (rxn38492_c), EC 1.1.1.100, 2.3.1.85, 2.3.1.86
   HMA + NADP <-> 3-oxotetradecanoyl-acp + NADPH  (cytosol)
   Genes: dwd:DSCW_59070 or cdq:BOQ54_03570 or cceu:CBR64_17105 or tbi:Tbis_2524 or phw:G7075_06805 or vbo:CKY39_23370 or dwd:DSCW_59060 or cez:CBP52_12465 or bson:S101395_02391 or csph:CSPHI_03040 or cet:B8281_00945 or aez:C3E78_14040 or cet:B8281_18730 or cai:Caci_1148 or sclf:BB341_05670

8. 3-oxo-dodecanoyl-[acyl-carrier protein] synthase (rxn38487_c), EC 2.3.1.179, 2.3.1.180, 2.3.1.41
   Decanoyl-ACP + Malonyl-acyl-carrierprotein- <-> CO2 + 3-oxododecanoyl-acp + ACP  (cytosol)
   Genes: csph:CSPHI_03040 or cet:B8281_10940 or cet:B8281_04795

9. 3-Oxo-Dodecanoyl-[Acyl-Carrier Protein] Reductase (rxn38489_c), EC 1.1.1.100, 2.3.1.85, 2.3.1.86
   D-3-Hydroxydodecanoyl-[acp] + NADP <-> 3-oxododecanoyl-acp + NADPH  (cytosol)
   Genes: dwd:DSCW_59070 or cdq:BOQ54_03570 or cceu:CBR64_17105 or tbi:Tbis_2524 or phw:G7075_06805 or vbo:CKY39_23370 or dwd:DSCW_59060 or cez:CBP52_12465 or bson:S101395_02391 or csph:CSPHI_03040 or cet:B8281_00945 or aez:C3E78_14040 or cet:B8281_18730 or cai:Caci_1148 or sclf:BB341_05670

10. FabD (rxn30156_c), EC 2.3.1.39, 2.3.1.85, 2.3.1.86
   H+ + Malonyl-CoA + ACP <-> CoA + Malonyl-acyl-carrierprotein-  (cytosol)
   Genes: csph:CSPHI_03040 or cet:B8281_10955

11. 3-oxo-decanoyl-[acyl-carrier protein] synthase (rxn38486_c), EC 2.3.1.179, 2.3.1.180, 2.3.1.41
   Octanoyl-ACP + Malonyl-acyl-carrierprotein- <-> CO2 + 3-oxodecanoyl-acp + ACP  (cytosol)
   Genes: csph:CSPHI_03040 or cet:B8281_10940 or cet:B8281_04795

12. (3R)-3-Hydroxydecanoyl-[acyl-carrier-protein]:NADP+ oxidoreductase (rxn31255_c), EC 1.1.1.100, 2.3.1.85, 2.3.1.86
   (R)-3-Hydroxydecanoyl-[acyl-carrier protein] + NADP <-> 3-oxodecanoyl-acp + NADPH + H+  (cytosol)
   Genes: dwd:DSCW_59070 or cdq:BOQ54_03570 or cceu:CBR64_17105 or tbi:Tbis_2524 or phw:G7075_06805 or vbo:CKY39_23370 or dwd:DSCW_59060 or cez:CBP52_12465 or bson:S101395_02391 or csph:CSPHI_03040 or cet:B8281_00945 or aez:C3E78_14040 or cet:B8281_18730 or cai:Caci_1148 or sclf:BB341_05670

13. 3-oxoacyl-[acyl-carrier-protein] synthase III, beta-ketoacyl-ACP synthase III / 3-ketoacyl-acyl carrier protein synthase III (KAS III) (rxn31225_c), EC 2.3.1.179, 2.3.1.180, 2.3.1.38
   Acetyl-CoA + ACP <-> CoA + Acetyl-ACP  (cytosol)
   Genes: csph:CSPHI_03040

14. 3-oxo-hexanoyl-[acyl-carrier protein] synthase (rxn38482_c), EC 2.3.1.179, 2.3.1.180, 2.3.1.41
   Butyryl-ACP + Malonyl-acyl-carrierprotein- <-> CO2 + 3-Oxohexanoyl-[acp] + ACP  (cytosol)
   Genes: csph:CSPHI_03040 or cet:B8281_10940 or cet:B8281_04795

15. 3-Hydroxyhexanoyl-[Acyl-Carrier Protein] Reductase (rxn38484_c), EC 1.1.1.100, 2.3.1.85, 2.3.1.86
   D-3-Hydroxyhexanoyl-[acp] + NADP <-> 3-Oxohexanoyl-[acp] + NADPH  (cytosol)
   Genes: dwd:DSCW_59070 or cdq:BOQ54_03570 or cceu:CBR64_17105 or tbi:Tbis_2524 or phw:G7075_06805 or vbo:CKY39_23370 or dwd:DSCW_59060 or cez:CBP52_12465 or bson:S101395_02391 or csph:CSPHI_03040 or cet:B8281_00945 or aez:C3E78_14040 or cet:B8281_18730 or cai:Caci_1148 or sclf:BB341_05670

16. 3-oxo-octanoyl-[acyl-carrier protein] synthase (rxn38485_c), EC 2.3.1.179, 2.3.1.180, 2.3.1.41
   H+ + Hexanoyl-ACP + Malonyl-acyl-carrierprotein- <-> CO2 + 3-oxooctanoyl-acp + ACP  (cytosol)
   Genes: csph:CSPHI_03040 or cet:B8281_10940 or cet:B8281_04795

17. (3R)-3-Hydroxyoctanoyl-[acyl-carrier-protein]:NADP+ oxidoreductase (rxn31256_c), EC 1.1.1.100, 2.3.1.85, 2.3.1.86
   (R)-3-Hydroxyoctanoyl-[acyl-carrier protein] + NADP <-> 3-oxooctanoyl-acp + NADPH + H+  (cytosol)
   Genes: dwd:DSCW_59070 or cdq:BOQ54_03570 or cceu:CBR64_17105 or tbi:Tbis_2524 or phw:G7075_06805 or vbo:CKY39_23370 or dwd:DSCW_59060 or cez:CBP52_12465 or bson:S101395_02391 or csph:CSPHI_03040 or cet:B8281_00945 or aez:C3E78_14040 or cet:B8281_18730 or cai:Caci_1148 or sclf:BB341_05670

18. Oleoyl-[Acyl-Carrier-Protein] Hydrolase (rxn31328_c), EC 2.3.1.85, 3.1.2.14
   H2O + hexadecanoyl-acp <-> Palmitate + ACP  (cytosol)

19. Acyl-Coenzyme A Ligase (rxn37337_c), EC 6.2.1.3
   Palmitate + ATP + CoA -> PPi + AMP + Palmitoyl-CoA + H+  (cytosol)
   Genes: sesp:BN6_38310 or tcu:Tcur_2088 or sci:B446_03290 or cet:B8281_05775 or gka:GK1491 or cet:B8281_11410 or cet:B8281_15275 or cet:B8281_15535

20. ACCOACr (rxn38011_c), EC 6.4.1.2
   ATP + Acetyl-CoA + H2CO3 -> Malonyl-CoA + ADP + Phosphate + H+  (cytosol)
   Genes: cet:B8281_16125 or cceu:CBR64_09520

21. Fatty-Acid Synthase (rxn31323_c), EC 2.3.1.85, 2.3.1.86, 4.2.1.58
   (R)-3-Hydroxyoctanoyl-[acyl-carrier protein] <-> (2E)-Octenoyl-[acp] + H2O  (cytosol)
   Genes: csph:CSPHI_03040

22. Trans Oct-2-Enoyl-[Acp] Reductase (rxn25746_c), EC 1.3.1.9, 2.3.1.86
   Octanoyl-ACP + NAD <-> NADH + H+ + (2E)-Octenoyl-[acp]  (cytosol)
   Genes: csph:CSPHI_03040 or ami:Amir_4851

23. Enoyl-[Acyl-Carrier-Protein] Reductase (Nadph) (N-C8:0) (rxn34718_c), EC 1.3.1.10, 1.3.1.39, 2.3.1.85
   NADPH + H+ + (2E)-Octenoyl-[acp] <-> NADP + Octanoyl-ACP  (cytosol)
   Genes: ami:Amir_4851

24. Fatty-Acid Synthase (rxn31326_c), EC 2.3.1.85, 2.3.1.86, 4.2.1.59
   HMA <-> (2E)-Tetradecenoyl-[acp] + H2O  (cytosol)
   Genes: csph:CSPHI_03040

25. C-acyltransferase(decarboxylating, oxoacyl- and enoyl-reducing) (rxn31275_c), EC 1.3.1.9, 2.3.1.86
   NAD + Myristoyl-ACP <-> NADH + 2 H+ + (2E)-Tetradecenoyl-[acp]  (cytosol)
   Genes: csph:CSPHI_03040 or ami:Amir_4851

26. C-acyltransferase(decarboxylating, oxoacyl- and enoyl-reducing and (rxn30116_c), EC 1.3.1.10, 2.3.1.85
   NADP + Myristoyl-ACP <-> NADPH + 2 H+ + (2E)-Tetradecenoyl-[acp]  (cytosol)
   Genes: ami:Amir_4851

27. Fatty-Acid Synthase (rxn31322_c), EC 2.3.1.85, 2.3.1.86, 4.2.1.58
   D-3-Hydroxyhexanoyl-[acp] <-> H2O + (2E)-Hexenoyl-[acp]  (cytosol)
   Genes: csph:CSPHI_03040

28. Trans Hex-2-Enoyl-[Acp]-Reductase (rxn25745_c), EC 1.3.1.9, 2.3.1.86
   Hexanoyl-ACP + NAD <-> (2E)-Hexenoyl-[acp] + NADH + H+  (cytosol)
   Genes: csph:CSPHI_03040 or ami:Amir_4851

29. Enoyl-[Acyl-Carrier-Protein] Reductase (Nadph) (N-C6:0) (rxn34717_c), EC 1.3.1.10, 1.3.1.39, 2.3.1.85
   NADPH + H+ + (2E)-Hexenoyl-[acp] <-> NADP + Hexanoyl-ACP  (cytosol)
   Genes: ami:Amir_4851

30. Fatty-Acid Synthase (rxn31327_c), EC 2.3.1.85, 2.3.1.86, 4.2.1.61
   2 H+ + R-3-hydroxypalmitoyl-acyl-carrierprotein- <-> H2O + (2E)-Hexadecenoyl-[acp]  (cytosol)
   Genes: csph:CSPHI_03040

31. 2enoyl-acp reductase (c16:0) (rxn31277_c), EC 1.3.1.9, 2.3.1.86
   NAD + hexadecanoyl-acp <-> (2E)-Hexadecenoyl-[acp] + NADH + H+  (cytosol)
   Genes: csph:CSPHI_03040 or ami:Amir_4851

32. Hexadecanoyl-[Acyl-Carrier Protein:Malonyl-Coa (rxn31887_c), EC 1.3.1.10, 2.3.1.85
   NADPH + H+ + (2E)-Hexadecenoyl-[acp] <-> NADP + hexadecanoyl-acp  (cytosol)
   Genes: ami:Amir_4851

33. Fatty-Acid Synthase (rxn31324_c), EC 2.3.1.85, 2.3.1.86, 4.2.1.58
   (R)-3-Hydroxydecanoyl-[acyl-carrier protein] <-> H2O + H+ + (2E)-Decenoyl-[acp]  (cytosol)
   Genes: csph:CSPHI_03040

34. 2enoyl-acp reductase (c10:0) (rxn31272_c), EC 1.3.1.9, 2.3.1.86
   Decanoyl-ACP + NAD <-> (2E)-Decenoyl-[acp] + NADH + 2 H+  (cytosol)
   Genes: csph:CSPHI_03040 or ami:Amir_4851

35. Enoyl-[Acyl-Carrier-Protein] Reductase (Nadph) (N-C10:0) (rxn34709_c), EC 1.3.1.10, 2.3.1.85
   NADPH + 2 H+ + (2E)-Decenoyl-[acp] <-> NADP + Decanoyl-ACP  (cytosol)
   Genes: ami:Amir_4851

36. Crotonoyl-[Acyl-Carrier-Protein] Hydratase (rxn31321_c), EC 4.2.1.58
   (R)-3-Hydroxybutanoyl-[acyl-carrier protein] <-> H2O + But-2-enoyl-[acyl-carrier protein]  (cytosol)
   Genes: csph:CSPHI_03040

37. 2enoyl-acp reductase (c4:0) (rxn31253_c), EC 1.3.1.9, 2.3.1.86
   Butyryl-ACP + NAD <-> But-2-enoyl-[acyl-carrier protein] + NADH + 2 H+  (cytosol)
   Genes: csph:CSPHI_03040 or ami:Amir_4851

38. Enoyl-[Acyl-Carrier-Protein] Reductase (Nadph) (N-C4:0) (rxn34716_c), EC 1.3.1.10
   NADPH + 2 H+ + But-2-enoyl-[acyl-carrier protein] <-> NADP + Butyryl-ACP  (cytosol)
   Genes: ami:Amir_4851

39. Fatty-Acid Synthase (rxn31325_c), EC 2.3.1.85, 2.3.1.86, 4.2.1.58
   D-3-Hydroxydodecanoyl-[acp] <-> H2O + (2E)-Dodecenoyl-[acp]  (cytosol)
   Genes: csph:CSPHI_03040

40. Trans Dodec-2-Enoyl-[Acp] Reductase (rxn25749_c), EC 1.3.1.9, 2.3.1.86
   Dodecanoyl-ACP + NAD <-> (2E)-Dodecenoyl-[acp] + NADH + 2 H+  (cytosol)
   Genes: csph:CSPHI_03040 or ami:Amir_4851

41. Enoyl-[Acyl-Carrier-Protein] Reductase (Nadph) (N-C12:0) (rxn34710_c), EC 1.3.1.10, 1.3.1.39, 2.3.1.85
   NADPH + 2 H+ + (2E)-Dodecenoyl-[acp] <-> NADP + Dodecanoyl-ACP  (cytosol)
   Genes: ami:Amir_4851